One subsystem of CP012831 (sDiegoMart/coralme), a genome-scale metabolic model of an organism or community that the file does not name: 33 reactions and 14 genes.
The model file names no subsystems; reactions are grouped by the subsystem or pathway that their identifiers have in BiGG, VMH, KEGG or MetaCyc, so a group may be only a fragment of its pathway.

reaction | equation | compartment | EC | gene rule | PMID
Protocatechuate outher membrane transport | 3,4-Dihydroxybenzoate [extracellular space] <=> 3,4-Dihydroxybenzoate [periplasm] | several | - | G_PA14_03590 | -
3-methylbutanoic acid transport via diffusion (extracellular to periplasm) | 3-Methylbutanoic acid [extracellular space] <=> 3-Methylbutanoic acid [periplasm] | several | - | - | -
3OXOADPt LPAREN ex RPAREN | 3-Oxoadipate [extracellular space] <=> 3-Oxoadipate [periplasm] | several | - | - | -
4-Hydroxybenzoate transport (extracellular) | 4-Hydroxybenzoate [extracellular space] <=> 4-Hydroxybenzoate [periplasm] | several | - | G_PA14_02980 | -
Adenosine transport via diffusion (extracellular to periplasm) | Adenosine [extracellular space] <=> Adenosine [periplasm] | several | - | G_PA14_02060 | -
Benzoate transport via diffusion (extracellular to periplasm) | Benzoate [extracellular space] <=> Benzoate [periplasm] | several | - | - | -
CHOLS LPAREN ex RPAREN | Choline sulfate [extracellular space] <=> Choline sulfate [periplasm] | several | - | - | -
Chloramphenicol transport via TolC system | H+ [periplasm] + Chloramphenicol [periplasm] => H+ [cytosol] + Chloramphenicol [extracellular space] | several | - | (G_PA14_05530 and G_PA14_05540 and G_PA14_05550) or (G_PA14_57880 and G_PA14_57870 and G_PA14_57850) | -
Ferric-dicitrate transport via ton system (extracellular) | H+ [periplasm] + Fe(III)dicitrate [extracellular space] => H+ [cytosol] + Fe(III)dicitrate [periplasm] | several | - | G_PA14_13430 or G_PA14_21730 | -
Guanine transport via diffusion (extracellular to periplasm) | Guanine [extracellular space] <=> Guanine [periplasm] | several | - | G_PA14_02060 | -
4-hydroxyphenylacetate transport via diffusion (extracellular to periplasm) | 4-Hydroxyphenylacetate [extracellular space] <=> 4-Hydroxyphenylacetate [periplasm] | several | - | - | -
Inosine transport via diffusion (extracellular to periplasm) | Inosine [extracellular space] <=> Inosine [periplasm] | several | - | G_PA14_02060 | -
Maltohexaose transport via diffusion (extracellular to periplasm) irreversible | Maltohexaose [extracellular space] => Maltohexaose [periplasm] | several | - | - | -
Protoheme transport irreversible out via diffusion (periplasm to extracellular) | Protoheme [periplasm] => Protoheme [extracellular space] | several | - | - | -
Toluene  outer membrane porin transport | Toluene [extracellular space] <=> Toluene [periplasm] | several | - | - | -
Tetracycline transport via TolC system | H+ [periplasm] + Tetracycline [periplasm] => H+ [cytosol] + Tetracycline [extracellular space] | several | - | (G_PA14_05530 and G_PA14_05540 and G_PA14_05550) or (G_PA14_57880 and G_PA14_57870 and G_PA14_57850) | -
Uridine transport via diffusion (extracellular to periplasm) | Uridine [extracellular space] <=> Uridine [periplasm] | several | - | G_PA14_02060 | -
Vanillate transport via diffusion  extracellular to periplasm | Vanillate [extracellular space] <=> Vanillate [periplasm] | several | - | G_PA14_02980 | -
R 3 Hydroxy acid transport diffusion C40  extracellular to periplasm | (R)-3-Hydroxybutanoate [periplasm] <=> (R)-3-Hydroxybutanoate [extracellular space] | several | - | - | -
Minocycline transport via TolC system | H+ [periplasm] + Minocycline [periplasm] => H+ [cytosol] + Minocycline [extracellular space] | several | - | (G_PA14_05530 and G_PA14_05550 and G_PA14_05540) or (G_PA14_05530 and G_PA14_65750 and G_PA14_05540) | -
Doxorubicin transport via TolC system | H+ [periplasm] + Doxorubicin [periplasm] => H+ [cytosol] + Doxorubicin [extracellular space] | several | - | (G_PA14_05530 and G_PA14_05550 and G_PA14_05540) or (G_PA14_05530 and G_PA14_65750 and G_PA14_05540) | -
Fusidic acid transport via TolC system | H+ [periplasm] + Fusidic acid [periplasm] => H+ [cytosol] + Fusidic acid [extracellular space] | several | - | (G_PA14_05530 and G_PA14_65750 and G_PA14_05540) or (G_PA14_05530 and G_PA14_65750) | -
Diphosphate transporter  periplasm | Diphosphate [extracellular space] <=> Diphosphate [periplasm] | several | - | G_PA14_21620 | -
Ketogluconate transport via diffusion  extracellular to periplasm | 2-Dehydro-D-gluconate [extracellular space] <=> 2-Dehydro-D-gluconate [periplasm] | several | - | - | -
Deoxyuridine transport via diffusion (extracellular to periplasm) | Deoxyuridine [extracellular space] <=> Deoxyuridine [periplasm] | several | - | - | -
Deoxycytidine transport via diffusion (extracellular to periplasm) | Deoxycytidine [extracellular space] <=> Deoxycytidine [periplasm] | several | - | - | -
Butanediol transporter  external | R R 2 3 Butanediol [extracellular space] <=> R R 2 3 Butanediol [periplasm] | several | - | - | -
Oxalate:Formate antiporter (extracellular to periplasm) | Oxalate [periplasm] => Oxalate [extracellular space] | several | - | - | -
Nitrogen transport | Nitrogen [extracellular space] <=> Nitrogen [periplasm] | several | - | - | -
Rifampin transport via TolC system | H+ [periplasm] + Rifampin [periplasm] => H+ [cytosol] + Rifampin [extracellular space] | several | - | (G_PA14_05530 and G_PA14_65750 and G_PA14_05540) or (G_PA14_05530 and G_PA14_65750) | -
Rifampin transport via diffusion (extracellular to periplasm) | Rifampin [extracellular space] <=> Rifampin [periplasm] | several | - | G_PA_s0001 | -
Novobiocin transport via TolC system | H+ [periplasm] + Novobiocin [periplasm] => H+ [cytosol] + Novobiocin [extracellular space] | several | - | G_PA14_05530 and G_PA14_05550 and G_PA14_05540 | -
Novobiocin transport via diffusion (extracellular to periplasm) | Novobiocin [extracellular space] <=> Novobiocin [periplasm] | several | - | G_PA_s0001 | -

Subsystem: Transport, Outer Membrane